AGORA2 Brachyspira pilosicoli P43 6 78: Vitamin B6 metabolism
Organism: Brachyspira pilosicoli P43 6 78
9 reactions and 7 genes.

- H2O + O-Phospho-4-hydroxy-L-threonine → 4-Hydroxy-L-threonine + phosphate in the cytosol. 4-Hydroxy-L-threonine synthase (EC 4.2.3.1), encoded by WP_015273972.1 or BPP43_RS01670.
- D-Erythrose 4-phosphate + H2O + NAD+ ⇌ 4-Phospho-D-erythronate + 2 H+ + NADH in the cytosol. Erythrose 4-phosphate dehydrogenase (EC 1.2.1.72), encoded by BPP43_RS00950.
- Glyceraldehyde 3-phosphate + L-glutamine + D-ribulose 5-phosphate(2-) → L-glutamate + 3 H2O + H+ + phosphate + Pyridoxal 5-phosphate in the cytosol. Pyridoxine biosynthesis glutamine amidotransferase (EC 2.4.2.-), no gene assigned.
- ATP + Pyridoxamine → ADP + H+ + Pyridoxamine 5-phosphate in the cytosol. Pyridoxamine Kinase (EC 2.7.1.35), encoded by BPP43_RS02775 or (WP_015273973.1 or BPP43_RS01675).
- H2O + O2 + Pyridoxamine 5-phosphate → Hydrogen peroxide + Ammonium + Pyridoxal 5-phosphate in the cytosol. Pyridoxamine 5-Phosphate Oxidase (EC 1.4.3.5), encoded by BPP43_RS03180.
- ATP + Pyridoxal → ADP + H+ + Pyridoxal 5-phosphate in the cytosol. Pyridoxal Kinase (EC 2.7.1.35), encoded by BPP43_RS02775 or (BPP43_RS01675 or WP_015273973.1).
- ATP + Pyridoxine → ADP + H+ + Pyridoxine 5-phosphate in the cytosol. Pyridoxine Kinase (EC 2.7.1.35), encoded by BPP43_RS02775 or (BPP43_RS01675 or WP_015273973.1).
- O2 + Pyridoxine 5-phosphate → Hydrogen peroxide + Pyridoxal 5-phosphate in the cytosol. Pyridoxine 5-Phosphate Oxidase (EC 1.4.3.5), encoded by BPP43_RS03180.
- NAD+ + Pyridoxine 5-phosphate → H+ + NADH + Pyridoxal 5-phosphate in the cytosol. pyridoxine 5-phosphate oxidase (anaerboic (EC 1.4.3.5), no gene assigned.